One subsystem of Lactobacillus rhamnosus Lc 705 (Tjmoutinho/Lactobacillus), a genome-scale metabolic model of Lacticaseibacillus rhamnosus Lc 705: 8 reactions and 9 genes.
The model file names no subsystems; reactions are grouped by the subsystem or pathway that their identifiers have in BiGG, VMH, KEGG or MetaCyc, so a group may be only a fragment of its pathway.

1. dTTP:alpha-D-glucose-1-phosphate thymidylyltransferase, EC 2.7.7.24
   Glucose-1-phosphate + TTP ⇌ PPi + dTDPglucose  (cytosol)
   Genes: 568704_._3_._peg_._1888

2. dTDPglucose 4,6-hydro-lyase, EC 4.2.1.46
   dTDPglucose → H2O + dTDP-4-oxo-6-deoxy-D-glucose  (cytosol)
   Genes: 568704_._3_._peg_._1886

3. dTDP-4-dehydro-6-deoxy-D-glucose 3,5-epimerase, EC 5.1.3.13
   dTDP-4-oxo-6-deoxy-D-glucose ⇌ dTDP-4-oxo-L-rhamnose  (cytosol)
   Genes: 568704_._3_._peg_._1887 or 568704_._3_._peg_._88

4. dTDP-6-deoxy-L-mannose:NADP+ 4-oxidoreductase, EC 1.1.1.133
   NADP + dTDP-rhamnose ⇌ NADPH + H+ + dTDP-4-oxo-L-rhamnose  (cytosol)
   Genes: 568704_._3_._peg_._1885 or 568704_._3_._peg_._1885

5. 1D-myo-Inositol 3-phosphate phosphohydrolase, EC 3.1.3.25
   H2O + Inositol 3-phosphate → Phosphate + L-Inositol  (cytosol)
   Genes: 568704_._3_._peg_._1226

6. myo-Inositol:NAD+ 2-oxidoreductase, EC 1.1.1.18
   NAD + L-Inositol ⇌ NADH + H+ + 2-Inosose  (cytosol)
   Genes: 568704_._3_._peg_._238

7. ATP:streptomycin 6-phosphotransferase, EC 2.7.1.72
   ATP + Streptomycin ⇌ ADP + Streptomycin 6-phosphate  (cytosol)
   Genes: 568704_._3_._peg_._1129

8. ATP:D-glucose 6-phosphotransferase, EC 2.7.1.1, 2.7.1.2
   ATP + D-Glucose ⇌ ADP + H+ + D-glucose-6-phosphate  (cytosol)
   Genes: 568704_._3_._peg_._1558

Genes: 568704_._3_._peg_._1887, 568704_._3_._peg_._88, 568704_._3_._peg_._1886, 568704_._3_._peg_._238, 568704_._3_._peg_._1888, 568704_._3_._peg_._1226, 568704_._3_._peg_._1129, 568704_._3_._peg_._1558, 568704_._3_._peg_._1885

Subsystem: Streptomycin biosynthesis